Exchange and demand reactions in an organism or community that the file does not name
Subsystem of GCA_000012845.1 (dienerlab/2026_strain_course), a genome-scale metabolic model of an organism or community that the file does not name. It holds 185 reactions.

Boundary reactions, extracellular space, both ways: Phosphate; D-Glucose; Mn2+; Zn2+; Sulfate; Glycerol-3-phosphate; Choline; Putrescine; L-Histidine; L-Proline; Co2+; Maltose; L-Arabinose; Ni2+; Spermidine; fe3; H+; XAN; L-Malate; Na+; L-Alanine; L-Glutamine; L-Aspartate; L-Leucine; L-Isoleucine; L-Valine; L-Glutamate; L-Tyrosine; L-Arginine; L-Lysine; Neu5Ac; Acetate; L-Asparagine; Ca2+; Cu2+; Fe2+; Fumarate; Galactose; GLCN; Glycerol; Glycine; K+; L-Lactate; D-Mannose; L-Methionine; Molybdate; Ornithine; L-Rhamnose; Succinate; L-Tryptophan; Xylose; L-Fucose; D-Lactate; ddca; Myristic acid; Palmitate; ocdca; octadecenoate; Mg; D-Fructose; D-Arabinose; TRHL; D-Mannitol; CELB; Menaquinone 7; Stachyose; H2O; N-Acetyl-D-glucosamine; NH3; CO2; O2; Urea; Acetaldehyde; Ethanol; Formaldehyde; H2S; H2; indol; Nitrous oxide; Methanol; CoA; S-Adenosyl-L-methionine; Pyruvate; Heme; GSH; Formate; L-Serine; Sucrose; Uracil; Cl-; D-Ribose; L-Threonine; Oxalate; Adenosine; LACT; Chorismate; Riboflavin; Inosine; GLUM; Thiamin; Guanosine; Cytidine; Folate; Siroheme; PAN; Glycocholate; Phenylalanine; Taurocholate; Melibiose; 1,2-Diacyl-sn-glycerol dioctadecanoyl.

Boundary reactions, extracellular space, leaves the system: H2S2O3; BET; Arsenite; Cd2+; GABA; L-Inositol; Amylotriose; PPi; Puromycin; Sorbitol; Decanoate; tetradecenoate; hexadecenoate; Hexanoate; octanoate; D-Galactonate; Hg2+; L-Idonate; Maltotetraose; L-Cysteine; Pb; Maltodextrin; Xylitol; Taurine; Itaconate; mql7; methymenaquinol 7; methylmenaquinone 7; Clavulanate; (2,1-beta-D-fructan); Deoxycholate; Lacto-N-tetraose; beta-Lactose; Lacto-N-biose; N-Acetyl-beta-D-glucosaminyl-1,3-N-acetyl-D-galactosaminyl-R; -[GalNAc(alpha1->O)]Ser-; N-Acetyl-beta-D-glucosaminyl-1,6-(N-acetyl-beta-D-glucosaminyl-1,3)- N-acetyl-D-galactosaminyl-R; N-Acetyl-D-chondrosamine; Protein-Linked Serine Or Threonine Residue (O-Glycosylation Site)-e0; Maltotridecaose-e0; Maltooctaose-e0; Maltohexaose-e0; Maltoundecaose-e0; starch (n=27, 3xalpha1-6, 23xalpha1-4)-e0; starch (n=19, 3xalpha1-6, 15xalpha1-4)-e0; Cellulose-e0; Xylan-b-1-4-e0; 5-Methylthio-D-ribose; Propionate; (R)-1,2-Propanediol; 1,2-Propanediol; HCN; DMSO; Methyl sulfide; D-Glyceraldehyde; H2O2; NO; Propanal; (CH3)3NO; MTTL; Methane; CO; N2; hn; n-Butanol; Acetone; 1,3-Propanediol; Skatole; Butyrate; L-Phenylalanine; NAD; NADP; Taurochenodeoxycholate.

Boundary reactions, cytosol, leaves the system: p-Cresol; Biomass.